One subsystem of MR1 (Unsaif/metabolic_modelling_advancements), a genome-scale metabolic model of Shewanella oneidensis: 51 reactions and 28 genes.
The model file names no subsystems; reactions are grouped by the subsystem or pathway that their identifiers have in BiGG, VMH, KEGG or MetaCyc, so a group may be only a fragment of its pathway.

1. 3-deoxy -D-manno-octulosonic -acid 8-phosphate synthase, EC 2.5.1.55
   D-Arabinose 5-phosphate + H2O + Phosphoenolpyruvate → 3-Deoxy-D-manno-octulosonate 8-phosphate + Phosphate  (cytosol)
   Genes: NP_719360.1

2. 3-deoxy-manno-octulosonate-8-phosphatase, EC 3.1.3.45
   H2O + 3-Deoxy-D-manno-octulosonate 8-phosphate → 3-Deoxy-D-manno-2-octulosonate + Phosphate  (cytosol)
   Genes: NP_719487.1

3. 3-deoxy-manno-octulosonate cytidylyltransferase, EC 2.7.7.38
   CTP + 3-Deoxy-D-manno-2-octulosonate → CMP-3-deoxy-D-manno-octulosonate + Diphosphate  (cytosol)
   Genes: NP_718065.1

4. 3-deoxy-D-manno-octulosonic acid transferase, EC 2.4.99.12
   CMP-3-deoxy-D-manno-octulosonate + 2,3,2'3'-Tetrakis(beta-hydroxymyristoyl)-D-glucosaminyl-1,6-beta-D-glucosamine 1,4'-bisphosphate → CMP + H+ + KDO-lipid IV(A)  (cytosol)
   Genes: NP_720191.1

5. 3-deoxy-D-manno-octulosonic acid transferase, EC 2.4.99.13
   CMP-3-deoxy-D-manno-octulosonate + KDO-lipid IV(A) → CMP + H+ + KDO(2)-lipid IV(A)  (cytosol)
   Genes: NP_720191.1

6. Endotoxin Synthesis (lauroyl transferase), EC 2.3.1.241
   Dodecanoyl-ACP (n-C12:0ACP) + KDO(2)-lipid IV(A) → Acyl carrier protein + KDO(2)-lipid IV(A) with laurate  (cytosol)
   Genes: NP_719285.1

7. UDP-N-acetylglucosamine acyltransferase, EC 2.3.1.129
   (R)-3-Hydroxytetradecanoyl-[acyl-carrier protein] + UDP-N-acetyl-D-glucosamine ⇌ Acyl carrier protein + UDP-3-O-(3-hydroxytetradecanoyl)-N-acetylglucosamine  (cytosol)
   Genes: NP_717252.1 or (NP_717252.1 and NP_718356.1)

8. UDP-3-O-acetylglucosamine deacetylase, EC 3.5.1.108
   H2O + UDP-3-O-(3-hydroxytetradecanoyl)-N-acetylglucosamine → Acetate + UDP-3-O-(3-hydroxytetradecanoyl)-D-glucosamine  (cytosol)
   Genes: NP_719742.1

9. UDP-3-O-(3-hydroxymyristoyl)glucosamine acyltransferase, EC 2.3.1.191
   (R)-3-Hydroxytetradecanoyl-[acyl-carrier protein] + UDP-3-O-(3-hydroxytetradecanoyl)-D-glucosamine → Acyl carrier protein + H+ + UDP-2,3-bis(3-hydroxytetradecanoyl)glucosamine  (cytosol)
   Genes: NP_717250.1

10. Lipid A disaccaride synthase, EC 2.4.1.182
   2,3-Bis(3-hydroxytetradecanoyl)-beta-D-glucosaminyl 1-phosphate + UDP-2,3-bis(3-hydroxytetradecanoyl)glucosamine → H+ + Lipid A Disaccharide + UDP  (cytosol)
   Genes: NP_717253.1

11. Tetraacyldisaccharide 4'kinase, EC 2.7.1.130
   ATP + Lipid A Disaccharide → ADP + H+ + 2,3,2'3'-Tetrakis(beta-hydroxymyristoyl)-D-glucosaminyl-1,6-beta-D-glucosamine 1,4'-bisphosphate  (cytosol)
   Genes: NP_718379.1

12. UDP-sugar hydrolase, EC 3.6.1.54
   H2O + UDP-2,3-bis(3-hydroxytetradecanoyl)glucosamine → 2 H+ + 2,3-Bis(3-hydroxytetradecanoyl)-beta-D-glucosaminyl 1-phosphate + UMP  (cytosol)
   Genes: NP_716862.1 or NP_717398.1 or NP_717608.1

13. Endotoxin Synthesis (myristoyl transferase), EC 2.3.1.243
   KDO(2)-lipid IV(A) with laurate + Myristoyl-ACP (n-C14:0ACP) → Acyl carrier protein + KDO(2)-lipid (A)  (cytosol)
   Genes: NP_717691.1

14. Heptosyltransferase I (LPS core synthesis), EC 2.4
   ADP-L-glycero-D-manno-heptose + KDO(2)-lipid (A) → ADP + H+ + Heptosyl-kdo2-lipidA  (cytosol)

15. Heptosyltransferase II (LPS core synthesis), EC 2
   ADP-L-glycero-D-manno-heptose + Heptosyl-kdo2-lipidA → ADP + H+ + Heptosyl-heptosyl-kdo2-lipidA  (cytosol)
   Genes: NP_720193.1

16. Glucosyltransferase (LPS core synthesis) (glucosyl-(1->4Hep1)-heptosyl-(1->3)-heptosyl-(1->5)-kdo2-lipidA)
   Heptosyl-heptosyl-kdo2-lipidA + UDPglucose → H+ + UDP + Glucosyl-heptosyl-heptosyl-kdo2-lipidA  (cytosol)

17. Heptosyltransferase (LPS core synthesis) (heptosyl-(1->3Hep2)-glucosyl-(1->4Hep1)-heptosyl-(1->3)-heptosyl-(1->5)-kdo2-lipidA)
   ADP-L-glycero-D-manno-heptose + Glucosyl-heptosyl-heptosyl-kdo2-lipidA → ADP + H+ + Heptosyl-glucosyl-heptosyl-heptosyl-kdo2-lipidA  (cytosol)

18. Geobacter metallireucens modelified lipid A transport via ABC system (periplasm)
   ATP [cytosol] + H2O [cytosol] + Heptosyl-glucosyl-heptosyl-heptosyl-kdo2-lipidA [cytosol] → ADP [cytosol] + H+ [cytosol] + Phosphate [cytosol] + Heptosyl-glucosyl-heptosyl-heptosyl-kdo2-lipidA [periplasm]
   Genes: NP_719206.1

19. 4-amino-4-deoxy-L-arabinotransferase (LPS lipid A modification, periplasmic face of membrane))
   Undecaprenyl phosphate-4-amino-4-deoxy-L-arabinose + Heptosyl-glucosyl-heptosyl-heptosyl-kdo2-lipidA → Undecaprenyl phosphate + 4-Amino-4-deoxy-L-arabinose modified core oligosaccharide lipid A (G. metallireducens, variant 1)  (periplasm)

20. G. metallireducens core lipid A transport via ABC system (periplasm to extracellular)
   ATP [cytosol] + H2O [cytosol] + 4-Amino-4-deoxy-L-arabinose modified core oligosaccharide lipid A (G. metallireducens, variant 1) [periplasm] → ADP [cytosol] + H+ [cytosol] + Phosphate [cytosol] + 4-Amino-4-deoxy-L-arabinose modified core oligosaccharide lipid A (G. metallireducens, variant 1) [extracellular space]

21. Undecaprenyl phosphate transport (cytoplasm to periplasm)
   Undecaprenyl phosphate [periplasm] → Undecaprenyl phosphate [cytosol]

22. LPS heptose kinase I (LPS core synthesis)
   ATP + Heptosyl-heptosyl-kdo2-lipidA → ADP + H+ + Phospho-heptosyl-heptosyl-kdo2-lipidA  (cytosol)

23. Heptosyltransferase III (LPS core synthesis)
   ADP-L-glycero-D-manno-heptose + Phospho-heptosyl-heptosyl-kdo2-lipidA → ADP + H+ + Heptosyl-phospho-heptosyl-heptosyl-kdo2-lipidA  (cytosol)
   Genes: NP_720193.1

24. LPS heptose kinase II (LPS core synthesis)
   ATP + Heptosyl-phospho-heptosyl-heptosyl-kdo2-lipidA → ADP + H+ + Phospho-heptosyl-phospho-heptosyl-heptosyl-kdo2-lipidA  (cytosol)

25. 3-deoxy-D-manno-octulosonic acid transferase III (LPS core biosynthesis)
   CMP-3-deoxy-D-manno-octulosonate + Phospho-heptosyl-phospho-heptosyl-heptosyl-kdo2-lipidA → CMP + H+ + Kdo-phospho-heptosyl-phospho-heptosyl-heptosyl-kdo2-lipidA  (cytosol)

26. Rhamnosyltransferase I (LPS core biosynthesis)
   DTDP-L-rhamnose + Kdo-phospho-heptosyl-phospho-heptosyl-heptosyl-kdo2-lipidA → DTDP + H+ + Inner core oligosaccharide lipid A (E coli)  (cytosol)

27. Glucosyltransferase I (LPS core synthesis)
   Inner core oligosaccharide lipid A (E coli) + UDPglucose → Glucosyl-inner core oligosaccharide lipid A + H+ + UDP  (cytosol)

28. Galactosyltransferase I (LPS core synthesis)
   Glucosyl-inner core oligosaccharide lipid A + UDPglucose → Galactosyl-glucosyl-inner core oligosaccharide lipid A + H+ + UDP  (cytosol)
   Genes: NP_720194.1

29. Glucosyltransferase II (LPS core synthesis)
   Galactosyl-glucosyl-inner core oligosaccharide lipid A + UDPglucose → Glucosyl-galactosyl-glucosyl-inner core oligosaccharide lipid A + H+ + UDP  (cytosol)

30. Glucosyltransferase III (LPS core synthesis)
   Glucosyl-galactosyl-glucosyl-inner core oligosaccharide lipid A + UDPglucose → Glucosyl-glucosyl-galactosyl-glucosyl-inner core oligosaccharide lipid A + H+ + UDP  (cytosol)

31. Heptosyltransferase IV (LPS core synthesis), EC 2.4.1.56
   ADP-L-glycero-D-manno-heptose + Glucosyl-glucosyl-galactosyl-glucosyl-inner core oligosaccharide lipid A → ADP + Core oligosaccharide lipid A + H+  (cytosol)

32. Core oligosaccharide lipid A transport via ABC system (periplasm)
   ATP [cytosol] + Core oligosaccharide lipid A [cytosol] + H2O [cytosol] → ADP [cytosol] + H+ [cytosol] + Phosphate [cytosol] + Core oligosaccharide lipid A [periplasm]
   Genes: NP_718380.1

33. Core oligosaccharide lipid A transport via vector (periplasm to extracellular)
   Core oligosaccharide lipid A [periplasm] → Core oligosaccharide lipid A [extracellular space]

34. 4-amino-4-deoxy-L-arabinotransferase (LPS lipid A modification, periplasmic face of membrane))
   Core oligosaccharide lipid A + Undecaprenyl phosphate-4-amino-4-deoxy-L-arabinose → 4-Amino-4-deoxy-L-arabinose modified core oligosaccharide lipid A + Undecaprenyl phosphate  (periplasm)
   Genes: NP_720206.1

35. Arabinose modified core oligosaccharide lipid A transport via vector (periplasm to extracellular)
   4-Amino-4-deoxy-L-arabinose modified core oligosaccharide lipid A [periplasm] → 4-Amino-4-deoxy-L-arabinose modified core oligosaccharide lipid A [extracellular space]

36. Lipid A transport via ABC system (periplasm)
   ATP [cytosol] + H2O [cytosol] + KDO(2)-lipid (A) [cytosol] → ADP [cytosol] + H+ [cytosol] + Phosphate [cytosol] + KDO(2)-lipid (A) [periplasm]
   Genes: NP_718380.1 or NP_719206.1

37. Phosphoethanolamine transferase (c-C16:1)
   KDO(2)-lipid (A) + Phosphatidylethanolamine (dihexadec-9enoyl, n-C16:1) → 1,2-Diacyl-sn-glycerol (dihexadec-9-enoyl, n-C16:1) + Phosphoethanolamine KDO(2)-lipid (A)  (periplasm)
   Genes: NP_717651.1

38. Phosphoethanolamine lipid A transport via vector (periplasm to extracellular)
   Phosphoethanolamine KDO(2)-lipid (A) [periplasm] → Phosphoethanolamine KDO(2)-lipid (A) [extracellular space]

39. Phosphoethanolamine transferase (c-C16:1)
   KDO(2)-lipid (A) + Phosphatidylethanolamine (dioctadec-11-enoyl, n-C18:1) → 1,2-Diacyl-sn-glycerol (dioctadec-11-enoyl, n-C18:1) + Phosphoethanolamine KDO(2)-lipid (A)  (periplasm)
   Genes: NP_717651.1

40. Endotoxin Synthesis (palmitoleoyl ACP)
   Cis-hexadec-9-enoyl-[acyl-carrier protein] (n-C16:1) + KDO(2)-lipid IV(A) → Acyl carrier protein + KDO(2)-lipid IV(A) with palmitoleoyl  (cytosol)
   Genes: NP_719285.1

41. Endotoxin Synthesis (myristoyl transferase)
   KDO(2)-lipid IV(A) with palmitoleoyl + Myristoyl-ACP (n-C14:0ACP) → Acyl carrier protein + Cold adapted KDO(2)-lipid (A)  (cytosol)
   Genes: NP_717691.1

42. Lipid (cold) A transport via ABC system (periplasm)
   ATP [cytosol] + H2O [cytosol] + Cold adapted KDO(2)-lipid (A) [cytosol] → ADP [cytosol] + H+ [cytosol] + Phosphate [cytosol] + Cold adapted KDO(2)-lipid (A) [periplasm]
   Genes: NP_718380.1

43. Cold lipid A transport via vector (periplasm to extracellular)
   Cold adapted KDO(2)-lipid (A) [periplasm] → Cold adapted KDO(2)-lipid (A) [extracellular space]

44. Sedoheptulose 7-phosphate isomerase, EC 5.3.1.28
   Sedoheptulose 7-phosphate → D-Glycero-D-manno-heptose 7-phosphate  (cytosol)
   Genes: NP_715938.1 or NP_718077.1

45. D-glycero-D-manno-heptose 7-phosphate kinase
   ATP + D-Glycero-D-manno-heptose 7-phosphate → ADP + D-Glycero-D-manno-heptose 1,7-bisphosphate + H+  (cytosol)
   Genes: NP_719284.1

46. D-glycero-D-manno-heptose 1,7-bisphosphate phosphatase
   D-Glycero-D-manno-heptose 1,7-bisphosphate + H2O → D-Glycero-D-manno-heptose 1-phosphate + Phosphate  (cytosol)
   Genes: NP_718423.1

47. D-glycero-D-manno-hepose 1-phosphate adenyltransferase, EC 2.7.7.70
   ATP + D-Glycero-D-manno-heptose 1-phosphate + H+ → ADP-D-glycero-D-manno-heptose + Diphosphate  (cytosol)
   Genes: NP_719284.1

48. ADP-D-glycero-D-manno-heptose epimerase, EC 5.1.3.20
   ADP-D-glycero-D-manno-heptose → ADP-L-glycero-D-manno-heptose  (cytosol)
   Genes: NP_718492.1

49. UDP-glucuronate C-4'' decarboxylase, EC 1.1.1.305
   NAD+ + UDP-D-glucuronate → CO2 + NADH + UDP-4-keto-pyranose  (cytosol)

50. UDP-4''-ketopentose:UDP-4-amino-4-deoxy-L-arabinose aminotransferase, EC 2.6.1.87
   L-Glutamate + UDP-4-keto-pyranose ⇌ 2-Oxoglutarate + Uridine 5''-diphospho-{beta}-4-deoxy-4-amino-L-arabinose  (cytosol)
   Genes: NP_718063.1 or NP_718824.1

51. Transport (cytoplasm to periplasm)
   Undecaprenyl phosphate-4-amino-4-deoxy-L-arabinose [cytosol] → Undecaprenyl phosphate-4-amino-4-deoxy-L-arabinose [periplasm]

Subsystem: Lipopolysaccharide Biosynthesis / Recycling